AAA027E14Balanced (celawson87/reverseEcology): genome-scale metabolic model of an organism or community that the file does not name
File AAA027E14Balanced.xml in the GitHub repository celawson87/reverseEcology.

The model has 289 reactions, 476 metabolites and 181 genes. Metabolites by compartment: cytoplasm 446, extracellular 30.

Subsystems (reactions, genes):
- Glycerolipid and Glycerophospholipid Metabolism in Bacteria: 29, 2
- mycolic acid synthesis|Fatty Acid Biosynthesis FASII: 26, 3
- ABC transporter dipeptide (TC 3.A.1.5.2): 19, 7
- Recycling of Peptidoglycan Amino Acids|Protein degradation: 18, 2
- Teichoic and lipoteichoic acids biosynthesis|Methicillin resistance in Staphylococci|Teichuronic acid biosynthesis: 10, 1
- Fatty acid degradation regulons|Unsaturated Fatty Acid Metabolism|Carbonate Biomineralization|n-Phenylalkanoic acid degradation|Biotin biosynthesis: 10, 6
- Anaerobic benzoate metabolism|Isoleucine degradation|Acetyl-CoA fermentation to Butyrate|Polyhydroxybutyrate metabolism|Fatty acid degradation regulons|Butanol Biosynthesis|Carbonate Biomineralization|n-Phenylalkanoic acid degradation|Valine degradation: 9, 5
- Isobutyryl-CoA to Propionyl-CoA Module|Isoleucine degradation|Branched chain amino acid degradation regulons: 8, 1
- Purine conversions: 7, 3
- Methylglyoxal Metabolism|Glycerolipid and Glycerophospholipid Metabolism in Bacteria|Entner-Doudoroff Pathway|Pyruvate metabolism II: acetyl-CoA, acetogenesis from pyruvate: 6, 2
- Arginine Biosynthesis extended|Arginine Biosynthesis: 5, 4
- Reactions with no subsystem: 5, 4
- Respiratory Complex I: 4, 28
- Experimental tye|Heme and Siroheme Biosynthesis: 4, 4
- Fructooligosaccharides(FOS) and Raffinose Utilization|Melibiose Utilization|Galactosylceramide and Sulfatide metabolism: 4, 1
- Isobutyryl-CoA to Propionyl-CoA Module|Isoleucine degradation|Acetone Butanol Ethanol Synthesis|Acetyl-CoA fermentation to Butyrate|Valine degradation: 3, 4
- D-ribose utilization: 3, 1
- riboflavin to FAD|Riboflavin, FMN and FAD metabolism: 3, 2
- Glycolysis and Gluconeogenesis, including Archaeal enzymes|Formaldehyde assimilation: Ribulose monophosphate pathway|Glycolysis and Gluconeogenesis|Sucrose Metabolism: 3, 1
- Glycerol and Glycerol-3-phosphate Uptake and Utilization: 3, 2
- Protein Acetylation and Deacetylation in Bacteria|Methylcitrate cycle|Ketoisovalerate oxidoreductase|Pyruvate metabolism II: acetyl-CoA, acetogenesis from pyruvate: 3, 1
- MLST|Purine conversions: 3, 1
- De Novo Purine Biosynthesis: 3, 3
- De Novo Pyrimidine Synthesis|YgfZ: 3, 1
- Common Pathway For Synthesis of Aromatic Compounds (DAHP synthase to chorismate)|Chorismate Synthesis: 2, 2
- Succinate dehydrogenase: 2, 1
- Folate Biosynthesis|Folate Biosynthesis (Phoenix Copy)|pyrimidine conversions: 2, 1
- Hexitol degradation|Calvin-Benson cycle|Formaldehyde assimilation: Ribulose monophosphate pathway|Glycolysis and Gluconeogenesis: 2, 1
- Threonine and Homoserine Biosynthesis|Phenylalanine synthesis|Proline, 4-hydroxyproline uptake and utilization|Aminotransferases:Aromatic Pathway and More, A work in progress|Glutamine, Glutamate, Aspartate and Asparagine Biosynthesis: 2, 2
- N-linked Glycosylation in Bacteria|Lactose and Galactose Uptake and Utilization|Lacto-N-Biose I and Galacto-N-Biose Metabolic Pathway|Rhamnose containing glycans|linker unit-arabinogalactan synthesis: 2, 6
- Glycerolipid and Glycerophospholipid Metabolism in Bacteria|Glutaredoxins|Glycerol and Glycerol-3-phosphate Uptake and Utilization: 2, 1
- Fermentations: Lactate|Acetone Butanol Ethanol Synthesis|Glycerolipid and Glycerophospholipid Metabolism in Bacteria|Fermentations: Mixed acid: 2, 1
- Purine Utilization: 2, 4
- Dehydrogenase complexes|TCA Cycle: 2, 1
- Vibrio Polysaccharide (VPS) Biosynthesis|CMP-N-acetylneuraminate Biosynthesis|Streptococcus agalactiae virulome|Legionaminic Acid Biosynthesis|Sialic Acid Metabolism: 2, 1
- Hydantoin metabolism|Pyrimidine utilization|L-2-amino-thiazoline-4-carboxylic acid-Lcysteine conversion: 2, 1
- Isoleucine degradation|Valine degradation: 2, 1
- Terminal cytochrome C oxidases|Copper homeostasis|Terminal cytochrome C oxidases copy: 2, 1
- Dehydrogenase complexes|Protein degradation: 1, 2
- Lactose and Galactose Uptake and Utilization|Galactosylceramide and Sulfatide metabolism: 1, 1
- Glyoxylate bypass: 1, 1
- Colanic acid biosynthesis: 1, 1
- Glycine and Serine Utilization|Serine Biosynthesis|Pyridoxin (Vitamin B6) Biosynthesis: 1, 1
- LOcore oligosaccharide biosynthesis|linker unit-arabinogalactan synthesis: 1, 1
- Peptidoglycan Biosynthesis|Type IV pilus|Peptidoglycan Biosynthesis 2: 1, 1
- Branched-Chain Amino Acid Biosynthesis: 1, 1
- Ubiquinone Menaquinone-cytochrome c reductase complexes: 1, 1
- De Novo Pyrimidine Synthesis: 1, 1
- Alanine biosynthesis|YgfZ|tRNA modification Bacteria|mcm5s2U biosynthesis in tRNA|Flavohaemoglobin|mnm5U34 biosynthesis bacteria|Fe-cluster assembly|tRNA modification yeast cytoplasmic|tRNA modification Archaea: 1, 1
- Arginine Biosynthesis extended: 1, 1
- Hyperosmotic potassium uptake|Potassium homeostasis: 1, 2
- Protein Acetylation and Deacetylation in Bacteria|Methylcitrate cycle|Propionate-CoA to Succinate Module: 1, 1
- Calvin-Benson cycle|2-phosphoglycolate salvage|Pentose phosphate pathway: 1, 1
- polyprenyl synthesis|Nonmevalonate Branch of Isoprenoid Biosynthesis|Isoprenoid Biosynthesis: 1, 1
- Common Pathway For Synthesis of Aromatic Compounds (DAHP synthase to chorismate)|Chorismate Synthesis|Quinate degradation: 1, 1
- CMP-N-acetylneuraminate Biosynthesis|Streptococcus agalactiae virulome|Sialic Acid Metabolism: 1, 1
- Histidine Degradation: 1, 1
- Lactose and Galactose Uptake and Utilization: 1, 1
- De Novo Pyrimidine Synthesis|pyrimidine conversions: 1, 1
- Dehydrogenase complexes|Lipoic acid metabolism|Leucine Degradation and HMG-CoA Metabolism|Isoleucine degradation|Branched chain amino acid degradation regulons|Valine degradation: 1, 1
- Leucine Degradation and HMG-CoA Metabolism|Branched chain amino acid degradation regulons|Polyhydroxybutyrate metabolism|Pterin metabolism 3|HMG CoA Synthesis: 1, 6
- Dehydrogenase complexes|TCA Cycle|Pyruvate metabolism II: acetyl-CoA, acetogenesis from pyruvate: 1, 1
- Ribosome biogenesis bacterial|tRNA modification Bacteria|rRNA modification Bacteria: 1, 1
- Common Pathway For Synthesis of Aromatic Compounds (DAHP synthase to chorismate)|Chorismate Synthesis|YgfZ: 1, 1
- Pyruvate metabolism I: anaplerotic reactions, PEP: 1, 1
- Dehydrogenase complexes|Methionine Degradation|Pyruvate metabolism II: acetyl-CoA, acetogenesis from pyruvate: 1, 1
- Amidase clustered with urea and nitrile hydratase functions: 1, 1
- Ammonia assimilation: 1, 1
- Dehydrogenase complexes|Pyruvate metabolism II: acetyl-CoA, acetogenesis from pyruvate: 1, 1
- Glycolysis and Gluconeogenesis, including Archaeal enzymes|Calvin-Benson cycle: 1, 1
- dTDP-rhamnose synthesis|Acetoin, butanediol metabolism: 1, 1
- Staphylococcal pathogenicity islands SaPI|Purine conversions: 1, 1
- Calvin-Benson cycle|Pyridoxin (Vitamin B6) Biosynthesis|Glutaredoxins|Redox-dependent regulation of nucleus processes|Glycolysis and Gluconeogenesis|Entner-Doudoroff Pathway: 1, 1
- De Novo Pyrimidine Synthesis|Allantoin degradation|YgfZ|Zinc regulated enzymes: 1, 1
- MLST|Glycerolipid and Glycerophospholipid Metabolism in Bacteria|Dihydroxyacetone kinases|Glycerol and Glycerol-3-phosphate Uptake and Utilization: 1, 1
- Fatty Acid Biosynthesis FASII|Na+ translocating decarboxylases and related biotin-dependent enzymes: 1, 1
- YgfZ|De Novo Purine Biosynthesis: 1, 1
- Methanogenesis: 1, 1
- Dehydrogenase complexes|TCA Cycle|Serine-glyoxylate cycle: 1, 2
- Fructose utilization: 1, 1
- Pterin metabolism|Pterin carbinolamine dehydratase|Pterin metabolism 3|Pterin biosynthesis: 1, 1
- Methionine Biosynthesis: 1, 1
- De Novo Pyrimidine Synthesis|Macromolecular synthesis operon: 1, 2
- Biogenesis of c-type cytochromes|Experimental tye|Heme and Siroheme Biosynthesis: 1, 1
- Propionyl-CoA to Succinyl-CoA Module|Serine-glyoxylate cycle: 1, 2
- HMG CoA Synthesis: 1, 6
- Glycine and Serine Utilization|Threonine degradation|Glycine Biosynthesis: 1, 1
- cAMP signaling in bacteria: 1, 1
- Deoxyribose and Deoxynucleoside Catabolism: 1, 2
- De Novo Purine Biosynthesis|Glutathione-regulated potassium-efflux system and associated functions: 1, 1
- Acetoin, butanediol metabolism: 1, 1
- Lysine Biosynthesis DAP Pathway: 1, 1
- dTDP-rhamnose synthesis|Rhamnose containing glycans|linker unit-arabinogalactan synthesis: 1, 1
- Polyamine Metabolism|Putrescine utilization pathways: 1, 2
- Streptococcal Hyaluronic Acid Capsule|Sucrose Metabolism: 1, 1
- Peptide methionine sulfoxide reductase: 1, 1
- Protocatechuate branch of beta-ketoadipate pathway|Chloroaromatic degradation pathway|Catechol branch of beta-ketoadipate pathway: 1, 1
- Arginine Deiminase Pathway|Arginine Biosynthesis extended|Arginine Biosynthesis|Arginine and Ornithine Degradation: 1, 1
- Histidine Biosynthesis: 1, 2
- Fatty Acid Biosynthesis FASII: 1, 1
- Glycolysis and Gluconeogenesis, including Archaeal enzymes|Calvin-Benson cycle|YgfZ|Glycolysis and Gluconeogenesis|Entner-Doudoroff Pathway: 1, 1
- Coenzyme A Biosynthesis: 1, 1
- Glycolysis and Gluconeogenesis, including Archaeal enzymes|Calvin-Benson cycle|MLST|Dihydroxyacetone kinases|Glycolysis and Gluconeogenesis: 1, 1
- Threonine degradation|Glycine Biosynthesis: 1, 1
- HPr catabolite repression system: 1, 1
- Dehydrogenase complexes|Acetoin, butanediol metabolism: 1, 1
- CMP-N-acetylneuraminate Biosynthesis|Sialic Acid Metabolism: 1, 2
- Propionyl-CoA to Succinyl-CoA Module: 1, 1